Biosynthesis of various plant secondary metabolites - Neorhizobium galegae bv. orientalis HAMBI 540
KEGG pathway ngg00999
Organism: Neorhizobium galegae bv. orientalis HAMBI 540 (Prokaryotes > Bacteria > Alphaproteobacteria > Neorhizobium)
Projected from a reference pathway through KEGG orthologs, so not all of it need apply to this organism.
Class: Metabolism > Biosynthesis of other secondary metabolites

Reactions:
  L-Methionine => S-Adenosyl-L-methionine. Orthophosphate + Diphosphate + S-Adenosyl-L-methionine <=> ATP + L-Methionine + H2O (R00177, EC 2.5.1.6). Catalysed by S-adenosylmethionine synthetase: RG540_CH00460.
  cis-beta-D-Glucosyl-2-hydroxycinnamate => cis-2-Hydroxycinnamate. cis-beta-D-Glucosyl-2-hydroxycinnamate + H2O <=> cis-2-Hydroxycinnamate + D-Glucose (R04998, EC 3.2.1.21). Catalysed by beta-glucosidase: RG540_PA07410, RG540_PA07400; beta-glucosidase: RG540_CH31920.
  3-Dehydroshikimate => 3,5-Dehydroshikimate. 3-Dehydroshikimate + NADP+ <=> 3,5-Dehydroshikimate + NADPH + H+ (R12885, EC 1.1.1.25). Catalysed by shikimate dehydrogenase: RG540_CH40430.
